Riboflavin metabolism in Hoylesella timonensis
Subsystem of 386414.5 (emmamglass/ProbioticsAndWomensHealth), a genome-scale metabolic model of Hoylesella timonensis. It holds 10 reactions and 10 genes.
The model file names no subsystems; reactions are grouped by the subsystem or pathway that their identifiers have in BiGG, VMH, KEGG or MetaCyc, so a group may be only a fragment of its pathway.
Identifiers like erm:EYR00_04730 are KEGG genes, often of other species, which seem to stand in for this genome's matching genes.

reaction | equation | compartment | EC | gene rule | PMID
rxn31834_c: 5-amino-6-(5-phosphoribitylamino)uracil phosphatase | 5-Amino-6--5-phosphoribitylaminouracil + H2O → 4--1-D-Ribitylamino-5-aminouracil + Phosphate | cytosol | 3.1.3.-, 3.1.3.104 | erm:EYR00_04730 or vig:BKP57_17365 or pdt:Prede_1689 | -
rxn32021_c: 5-amino-6-(D-ribitylamino)uracil butanedionetransferase | 3-4-dihydroxy-2-butanone4-phosphate + 4--1-D-Ribitylamino-5-aminouracil → 6-7-Dimethyl-8--1-D-ribityllumazine + 2 H2O + Phosphate + H+ | cytosol | 2.5.1.78 | poc:NCTC13071_02034 | -
rxn32591_c: 6,7-Dimethyl-8-(1-D-ribityl)lumazine:6,7-dimethyl-8-(1-D-ribityl) | H+ + 2 6-7-Dimethyl-8--1-D-ribityllumazine → Riboflavin + 4--1-D-Ribitylamino-5-aminouracil | cytosol | 2.5.1.9 | pfus:ADJ77_08385 | -
rxn32424_c: ATP:riboflavin 5'-phosphotransferase | ATP + Riboflavin ⇌ ADP + FMN | cytosol | 2.7.1.26 | sbr:SY1_23010 or pdt:Prede_0018 | -
rxn38689_c: Fmn Hydrolase | FMN + H2O → Riboflavin + Phosphate + H+ | cytosol | 3.1.3.-, 3.1.3.102, 3.1.3.2 | erm:EYR00_04730 or pdt:Prede_1689 or ebv:F0358_14615 | -
rxn33129_c: ATP:FMN adenylyltransferase | ATP + FMN → FAD + PPi | cytosol | 2.7.7.2 | sbr:SY1_23010 or pdt:Prede_0018 | -
rxn32814_c: 3,4-Dihydroxy-2-butanone 4-phosphate synthase | D-Ribulose5-phosphate → Formate + H+ + 3-4-dihydroxy-2-butanone4-phosphate | cytosol | 4.1.99.12 | pmz:HMPREF0659_A5402 | -
rxn32287_c: GTP 7,8-8,9-dihydrolase (diphosphate-forming) | 3 H2O + GTP → 2,5-Diamino-6-(5'-phosphoribosylamino)-4-pyrimidineone + PPi + Formate + 3 H+ | cytosol | 3.5.4.25 | pmz:HMPREF0659_A5402 | -
rxn32932_c: 2,5-Diamino-6-hydroxy-4-(5-phosphoribosylamino)-pyrimidine 2-aminohydrolase | H2O + H+ + 2,5-Diamino-6-(5'-phosphoribosylamino)-4-pyrimidineone → 5-Amino-6--5-phosphoribosylaminouracil + NH3 | cytosol | 3.5.4.26 | pru:PRU_2399 | -
rxn33143_c: 5-Amino-6-(5-Phosphoribitylamino)Uracil:Nadp+ 1'-Oxidoreductase | NADP + 5-Amino-6--5-phosphoribitylaminouracil ⇌ NADPH + H+ + 5-Amino-6--5-phosphoribosylaminouracil | cytosol | 1.1.1.193 | pru:PRU_2399 | -

Genes: erm:EYR00_04730, vig:BKP57_17365, pdt:Prede_1689, ebv:F0358_14615, poc:NCTC13071_02034, sbr:SY1_23010, pdt:Prede_0018, pfus:ADJ77_08385, pmz:HMPREF0659_A5402, pru:PRU_2399